One subsystem of Path2Models BMID000000140715, a genome-scale metabolic model of Mobiluncus curtisii (strain ATCC 43063 / DSM 2711 / V125): 1 reaction and 1 gene.
The model assigns no subsystems; reactions are grouped by the KEGG pathway of their KEGG reaction, so a group may be only a fragment of its pathway. Arrows are two-way because the pipeline did not curate directions.

reaction | equation | compartment | EC | gene rule | PMID
Estradiol-17beta:NADP+ 17-oxidoreductase | H(+) + estrone + NADPH ⇌ 17beta-estradiol + NADP(+) | intracellular | 1.1.1.51, 1.1.1.62 | MetaCyc_GH17_1042_MONOMER | -

Subsystem: Steroid hormone biosynthesis